# DNA replication - Sphingomonas sp. MM-1
KEGG pathway sphm03030
Organism: Sphingomonas sp. MM-1 (Prokaryotes > Bacteria > Alphaproteobacteria > Sphingomonas)
Genes are placed on KEGG's reference pathway by orthology. The organism may not use every step.
Class: Genetic Information Processing > Replication and repair

A complex network of interacting proteins and enzymes is required for DNA replication. Generally, DNA replication follows a multistep enzymatic pathway. At the DNA replication fork, a DNA helicase (DnaB or MCM complex) precedes the DNA synthetic machinery and unwinds the duplex parental DNA in cooperation with the SSB or RPA. On the leading strand, replication occurs continuously in a 5 to 3 direction, whereas on the lagging strand, DNA replication occurs discontinuously by synthesis and joining of short Okazaki fragments. In prokaryotes, the leading strand replication apparatus consists of a DNA polymerase (pol III core), a sliding clamp (beta), and a clamp loader (gamma delta complex). The DNA primase (DnaG) is needed to form RNA primers. Normally, during replication of the lagging-strand DNA template, an RNA primer is removed either by an RNase H or by the 5 to 3 exonuclease activity of DNA pol I, and the DNA ligase joins the Okazaki fragments. In eukaryotes, three DNA polymerases (alpha, delta, and epsilon) have been identified. DNA primase forms a permanent complex with DNA polymerase alpha. PCNA and RFC function as a clamp and a clamp loader. FEN 1 and RNase H1 remove the RNA from the Okazaki fragments and DNA ligase I joins the DNA.

Genes:
  G432_10235: DNA polymerase III subunit epsilon [K02342; EC 2.7.7.7]
  G432_12280: exonuclease [K02342; EC 2.7.7.7]
  G432_15975: DNA polymerase III subunit alpha [K02337; EC 2.7.7.7]
  G432_03745: DNA polymerase III subunits gamma and tau [K02343; EC 2.7.7.7]
  G432_00625: DNA polymerase III subunit delta' [K02341; EC 2.7.7.7]
  G432_10090: DNA polymerase III subunit delta [K02340; EC 2.7.7.7]
  G432_02860: DNA polymerase III chi subunit, HolC [K02339; EC 2.7.7.7]
  G432_11650: DNA polymerase III subunit beta [K02338; EC 2.7.7.7]
  G432_03050: replicative DNA helicase [K02314; EC 5.6.2.3]
  G432_00660: DNA primase [K02316; EC 2.7.7.101]
  G432_19195: single-stranded DNA-binding protein [K03111]
  G432_10145: single stranded DNA-binding protein [K03111]
  G432_18905: ssDNA-binding protein [K03111]
  G432_14895: single-strand binding protein [K03111]
  G432_21160: single-strand binding protein/primosomal replication protein n [K03111]
  rnhA (G432_01385): ribonuclease H [K03469; EC 3.1.26.4]
  G432_21430: phosphoglycerate mutase family protein [K22316; EC 3.1.26.4, 3.1.3.73]
  G432_03245: ribonuclease H [K03470; EC 3.1.26.4]
  G432_11300: DNA polymerase I [K02335; EC 2.7.7.7]
  G432_16845: NAD-dependent DNA ligase [K01972; EC 6.5.1.2]
